mevalonate pathway III (archaea) in Halomonas salipaludis
Subsystem of 2032625.0 (lanl/friendlyNets), a genome-scale metabolic model of Halomonas salipaludis. It holds 3 reactions.
The model file names no subsystems; reactions are grouped by the subsystem or pathway that their identifiers have in BiGG, VMH, KEGG or MetaCyc, so a group may be only a fragment of its pathway.

1. rxn43975_c0, EC 2.7.1.185
   ATP + Mevalonic acid -> (3R)-5-hydroxy-3-methyl-3-(phosphonatooxy)pentanoate + ADP + H+  (cytosol)

2. (R)-mevalonate 3-phosphate 5-hosphotransferase, EC 2.7.1.186
   ATP + (3R)-5-hydroxy-3-methyl-3-(phosphonatooxy)pentanoate -> (3R)-3-methyl-3,5-bis(phosphonatooxy)pentanoate + ADP + H+  (cytosol)

3. rxn41263_c0, EC 4.1.1.110
   H+ + (3R)-3-methyl-3,5-bis(phosphonatooxy)pentanoate -> Isopentenyl phosphate + Phosphate + CO2  (cytosol)